One subsystem of CH (cumbof/muODE), a genome-scale metabolic model of an organism or community that the file does not name: 6 reactions and 4 genes.

1. Dodecanoyl-[acyl-carrier-protein] hydrolase, EC 3.1.2.21
   H2O + Dodecanoyl-ACP → H+ + ACP + ddca  (cytosol)
   Genes: CP036523_1_2032 or CP036523_1_2107 or CP036523_1_2140 or CP036523_1_921

2. fatty-acyl-ACP hydrolase, EC 3.1.2.14
   H2O + Decanoyl-ACP → H+ + ACP + Decanoate  (cytosol)

3. fatty-acyl-ACP hydrolase, EC 3.1.2.14
   H2O + Myristoyl-ACP → H+ + ACP + Myristic acid  (cytosol)

4. fatty-acyl-ACP hydrolase, EC 3.1.2.14
   H2O + Octanoyl-ACP → H+ + ACP + octanoate  (cytosol)

5. fatty-acyl-ACP hydrolase, EC 3.1.2.14
   H2O + Octadecanoyl-ACP → H+ + ACP + ocdca  (cytosol)

6. RXN-9548, EC 3.1.2.14
   H2O + Stearoyl-[acyl-carrier protein] → H+ + ACP + ocdca  (cytosol)

Subsystem: bacterial bioluminescence